One subsystem of lane122s000541_shovill (franciscozorrilla/soil_auxo), a genome-scale metabolic model of an organism or community that the file does not name: 4 reactions and 4 genes.
The model file names no subsystems; reactions are grouped by the subsystem or pathway that their identifiers have in BiGG, VMH, KEGG or MetaCyc, so a group may be only a fragment of its pathway.

1. Deoxyadenosine kinase, EC 2.7.1.145, 2.7.1.74, 2.7.1.76
   ATP + Deoxyadenosine -> ADP + DAMP + H+  (cytosol)
   Genes: contig00034_8

2. Deoxyguanosine kinase, EC 2.7.1.113, 2.7.1.145, 2.7.1.74
   ATP + Deoxyguanosine -> ADP + DGMP + H+  (cytosol)
   Genes: contig00034_9

3. Ribosylpyrimidine nucleosidase, EC 3.2.2.1, 3.2.2.8
   Guanosine + H2O -> Guanine + D-Ribose  (cytosol)
   Genes: contig00005_112

4. Nucleoside diphosphate kinase  ATPIDP, EC 2.7.4.6
   ATP + IDP <-> ADP + ITP  (cytosol)
   Genes: contig00003_250

Subsystem: Purine metabolism